One subsystem of AGORA2 Enterococcus faecalis TX0109, a genome-scale metabolic model of Enterococcus faecalis TX0109, version 2.01: 3 reactions and 7 genes.

reaction | equation | compartment | EC | gene rule | PMID
Superoxide Dismutase | 2 H+ + 2 superoxide => Hydrogen peroxide + O2 | cytosol | 1.15.1.1 | HMPREF9505_RS14115 or WP_002361201.1 | -
hydrogen peroxide reductase (thioredoxin) | Hydrogen peroxide + Reduced thioredoxin => 2 H2O + Oxidized thioredoxin | cytosol | 1.11.1.7 | HMPREF9505_RS10710 or WP_002369662.1 or WP_002373440.1 | -
Hydrogen-Peroxide:Hydrogen-Peroxide Oxidoreductase Ec:1.11.1.6 | 2 Hydrogen peroxide => 2 H2O + O2 | cytosol | 1.11.1.6 | (WP_002398299.1 or HMPREF9505_RS15580) or (WP_002398299.1 or HMPREF9505_RS15580) | -

Subsystem: ROS detoxification